One subsystem of R_gnavus (DriesClose/Validation-PaRMMoSaHN), a genome-scale metabolic model of an organism or community that the file does not name: 39 reactions and 5 genes.

reaction | equation | compartment | EC | gene rule | PMID
UDP-N-acetyl-D-glucosamine 4-epimerase | UDP-N-acetylglucosamine <-> UDP-N-acetyl-D-galactosamine | cytosol | 5.1.3.7 | BPNJPA_06385 | -
Galactosylglycerol galactohydrolase | H2O + Galactosylglycerol -> Glycerol + Galactose | cytosol | 3.2.1.22 | BPNJPA_10560 or BPNJPA_10565 | -
ATP:D-galactose 1-phosphotransferase | ATP + Galactose -> H+ + ADP + D-Galactose 1-phosphate | cytosol | 2.7.1.6 | BPNJPA_09710 | -
UTP:alpha-D-galactose-1-phosphate uridylyltransferase | UTP + D-Galactose 1-phosphate <-> PPi + UDP-galactose | cytosol | 2.7.7.64, 2.7.7.10 | BPNJPA_09715 | -
UDPglucose 4-epimerase | UDP-glucose <-> UDP-galactose | cytosol | 5.1.3.2 | BPNJPA_06385 | -
UDPglucose:alpha-D-galactose-1-phosphate uridylyltransferase | UDP-glucose + D-Galactose 1-phosphate <-> Glucose-1-phosphate + UDP-galactose | cytosol | 2.7.7.12 | BPNJPA_09715 | -
UTP:alpha-D-glucose-1-phosphate uridylyltransferase | UTP + Glucose-1-phosphate <-> PPi + UDP-glucose | cytosol | 2.7.7.64, 2.7.7.9 | - | -
3-O-alpha-D-Galactosyl-1D-myo-inositol galactohydrolase | H2O + Galactinol -> Galactose + L-Inositol | cytosol | 3.2.1.22 | BPNJPA_10560 or BPNJPA_10565 | -
Epimelibiose galactohydrolase | H2O + Epimelibiose -> Galactose + D-Mannose | cytosol | 3.2.1.22 | BPNJPA_10560 or BPNJPA_10565 | -
Melibiitol galactohydrolase | H2O + Melibiitol -> Sorbitol + Galactose | cytosol | 3.2.1.22 | BPNJPA_10560 or BPNJPA_10565 | -
dTDPglucose 4-epimerase | dTDPglucose <-> dTDP-galactose | cytosol | 5.1.3.2 | BPNJPA_06385 | -
a-galactosidase (stachyose) | H2O + Stachyose -> Melitose + Galactose | cytosol | 3.2.1.22 | BPNJPA_10560 or BPNJPA_10565 | -
Raffinose galactohydrolase | H2O + Melitose -> Sucrose + Galactose | cytosol | 3.2.1.22 | BPNJPA_10560 or BPNJPA_10565 | -
Raffinose galactohydrolase | H2O + Melitose -> Sucrose + beta D-Galactose | cytosol | 3.2.1.22 | BPNJPA_10560 or BPNJPA_10565 | -
ATP:D-galactose 1-phosphotransferase | ATP + beta D-Galactose -> H+ + ADP + D-Galactose 1-phosphate | cytosol | 2.7.1.6 | BPNJPA_09710 | -
Raffinose galactohydrolase | H2O + Melitose -> Sucrose + alpha-D-Galactose | cytosol | 3.2.1.22 | BPNJPA_10560 or BPNJPA_10565 | -
ATP:D-galactose 1-phosphotransferase | ATP + alpha-D-Galactose -> H+ + ADP + D-Galactose 1-phosphate | cytosol | 2.7.1.6 | BPNJPA_09710 | -
alpha-galactosidase, putative / melibiase, putative / alpha-D-galactoside galactohydrolase, putative | H2O + Digalactosylceramide <-> Galactose + Cerebroside | cytosol | 3.2.1.22 | BPNJPA_10560 or BPNJPA_10565 | -
alpha-galactosidase, putative / melibiase, putative / alpha-D-galactoside galactohydrolase, putative | H2O + DGDG <-> Galactose + MGDG | cytosol | 3.2.1.22 | BPNJPA_10560 or BPNJPA_10565 | -
rxn03838 | H2O + Manninotriose -> Galactose + Melibiose | cytosol | 3.2.1.22 | BPNJPA_10560 or BPNJPA_10565 | -
melibiose galactohydrolase | H2O + Melibiose -> D-Glucose + Galactose | cytosol | 3.2.1.22 | BPNJPA_10560 or BPNJPA_10565 | -
alpha-D-galactosidase | H2O + Melibiose -> beta-D-Glucose + alpha-D-Galactose | cytosol | 3.2.1.22 | BPNJPA_10560 or BPNJPA_10565 | -
melibiose galactohydrolase | H2O + Melibiose -> ALPHA-D-GLUCOSE + alpha-D-Galactose | cytosol | 3.2.1.22 | BPNJPA_10560 or BPNJPA_10565 | -
Digalactosylceramide galactohydrolase | H2O + Digalactosylceramide -> Galactose + Cerebroside | cytosol | 3.2.1.22 | BPNJPA_10560 or BPNJPA_10565 | -
Digalactosyl-diacylglycerol galactohydrolase | H2O + DGDG -> Galactose + MGDG | cytosol | 3.2.1.22 | BPNJPA_10560 or BPNJPA_10565 | -
Galactosylglycerol galactohydrolase | H2O + Galactosylglycerol -> Glycerol + beta D-Galactose | cytosol | 3.2.1.22 | BPNJPA_10560 or BPNJPA_10565 | -
Galactosylglycerol galactohydrolase | H2O + Galactosylglycerol -> Glycerol + alpha-D-Galactose | cytosol | 3.2.1.22 | BPNJPA_10560 or BPNJPA_10565 | -
1-alpha-D-Galactosyl-myo-inositol galactohydrolase | H2O + Galactinol -> L-Inositol + beta D-Galactose | cytosol | 3.2.1.22 | BPNJPA_10560 or BPNJPA_10565 | -
1-alpha-D-Galactosyl-myo-inositol galactohydrolase | H2O + Galactinol -> L-Inositol + alpha-D-Galactose | cytosol | 3.2.1.22 | BPNJPA_10560 or BPNJPA_10565 | -
Epimelibiose galactohydrolase | H2O + Epimelibiose -> alpha-D-Galactose + ALPHA-D-MANNOSE | cytosol | 3.2.1.22 | BPNJPA_10560 or BPNJPA_10565 | -
Melibiitol galactohydrolase | H2O + Melibiitol -> Sorbitol + beta D-Galactose | cytosol | 3.2.1.22 | BPNJPA_10560 or BPNJPA_10565 | -
Melibiitol galactohydrolase | H2O + Melibiitol -> Sorbitol + alpha-D-Galactose | cytosol | 3.2.1.22 | BPNJPA_10560 or BPNJPA_10565 | -
R03634 | H2O + Stachyose -> Melitose + beta D-Galactose | cytosol | 3.2.1.22 | BPNJPA_10560 or BPNJPA_10565 | -
R03634 | H2O + Stachyose -> Melitose + alpha-D-Galactose | cytosol | 3.2.1.22 | BPNJPA_10560 or BPNJPA_10565 | -
Digalactosylceramide galactohydrolase | H2O + Digalactosylceramide -> beta D-Galactose + Cerebroside | cytosol | 3.2.1.22 | BPNJPA_10560 or BPNJPA_10565 | -
Digalactosylceramide galactohydrolase | H2O + Digalactosylceramide -> Cerebroside + alpha-D-Galactose | cytosol | 3.2.1.22 | BPNJPA_10560 or BPNJPA_10565 | -
Digalactosyl-diacylglycerol galactohydrolase | H2O + 2,3-Di-O-acyl-1-O-(6-O-alpha-D-galactosyl-beta-D-galactosyl)-D- glycerol -> beta D-Galactose + MGDG | cytosol | 3.2.1.22 | BPNJPA_10560 or BPNJPA_10565 | -
Digalactosyl-diacylglycerol galactohydrolase | H2O + 2,3-Di-O-acyl-1-O-(6-O-alpha-D-galactosyl-beta-D-galactosyl)-D- glycerol -> MGDG + alpha-D-Galactose | cytosol | 3.2.1.22 | BPNJPA_10560 or BPNJPA_10565 | -
R05549 | H2O + Manninotriose -> Melibiose + alpha-D-Galactose | cytosol | 3.2.1.22 | BPNJPA_10560 or BPNJPA_10565 | -

Subsystem: stachyose degradation